One subsystem of AGORA2 Streptococcus sanguinis SK678, a genome-scale metabolic model of Streptococcus sanguinis SK678, version 2.01: 3 reactions and 5 genes.

1. 4-oxalocrotonate tautomerase, EC 5.3.2.6
   2-Hydroxymuconate <-> 4-Oxalocrotonate  (cytosol)
   Genes: HMPREF9392_RS04840 or WP_002897588.1

2. 4-Carboxy-2-hydroxymuconate semialdehyde Hydrolase
   4-Carboxy-2-hydroxymuconate semialdehyde + H2O <-> 4-Carboxy-2-oxo-4-pentenoate + Formate + H+  (cytosol)
   Genes: HMPREF9392_RS07915

3. 4-carboxymuconolactone decarboxylase, EC 4.1.1.44
   2-Carboxy-2,5-dihydro-5-oxofuran-2-acetate + H+ -> 5-Oxo-4,5-dihydrofuran-2-acetate + CO2  (cytosol)
   Genes: HMPREF9392_RS02960 or WP_002900936.1

Subsystem: Benzoate degradation